TCA cycle in Phaeobacter gallaeciensis JL2886
Subsystem of EMBL GEMs Phaeobacter gallaeciensis JL2886, a genome-scale metabolic model of Phaeobacter gallaeciensis JL2886. It holds 3 reactions and 6 genes.
The model file names no subsystems; reactions are grouped by the subsystem or pathway that their identifiers have in BiGG, VMH, KEGG or MetaCyc, so a group may be only a fragment of its pathway.

1. Pyruvate carboxylase, EC 6.4.1.1
   ATP + Bicarbonate + Pyruvate -> ADP + H+ + Oxaloacetate + Phosphate  (cytosol)
   Genes: WP_065271394.1 or WP_065273035.1

2. Pyruvate dehydrogenase (dihydrolipoamide dehydrogenase) reversible, EC 1.8.1.4
   NAD+ + Dihydrolipoamide -> H+ + NADH + Lipoamide  (cytosol)
   Genes: WP_065270383.1 or WP_065271424.1 or WP_065272504.1

3. Oxoglutarate dehydrogenase (lipoamide), EC 1.2.4.2
   2-Oxoglutarate + H+ + Lipoamide <-> CO2 + S Succinyldihydrolipoamide  (cytosol)
   Genes: WP_065272507.1